Escherichia_coli_K12_SEED_model (yw595/SEED): Lysine biosynthesis
Organism: Escherichia coli K-12
8 reactions and 8 genes.
The model file names no subsystems; reactions are grouped by the subsystem or pathway that their identifiers have in BiGG, VMH, KEGG or MetaCyc, so a group may be only a fragment of its pathway.

1. 2,3,4,5-Tetrahydrodipicolinate:NADP+ oxidoreductase (rxn02929), EC 1.3.1.26
   NADP + tetrahydrodipicolinate <=> NADPH + H+ + Dihydrodipicolinate  (cytosol)
   Genes: dapB [b0031]

2. N-Succinyl-LL-2,6-diaminoheptanedioate amidohydrolase (rxn01973), EC 3.5.1.18
   H2O + N-Succinyl-L-2,6-diaminopimelate <=> Succinate + LL-2,6-Diaminopimelate  (cytosol)
   Genes: dapE [b2472]

3. LL-2,6-Diaminoheptanedioate 2-epimerase (rxn01974), EC 5.1.1.7
   LL-2,6-Diaminopimelate <=> meso-2,6-Diaminopimelate  (cytosol)
   Genes: dapF [b3809]

4. meso-2,6-Diaminoheptanedioate carboxy-lyase (rxn00313), EC 4.1.1.20
   H+ + meso-2,6-Diaminopimelate => CO2 + L-Lysine  (cytosol)
   Genes: lysA [b2838]

5. UDP-N-acetylmuramoyl-L-alanyl-D-glutamate:meso-2,6- (rxn02011), EC 6.3.2.13
   ATP + meso-2,6-Diaminopimelate + UDP-N-acetylmuramoyl-L-alanyl-D-glutamate => ADP + Phosphate + H+ + UDP-N-acetylmuramoyl-L-alanyl-D-gamma-glutamyl-meso-2-6-diaminopimelate  (cytosol)
   Genes: murE [b0085]

6. UDP-N-acetylmuramoyl-L-alanyl-D-glutamyl-meso-2,6- (rxn03164), EC 6.3.2.15
   ATP + Ala-Ala + UDP-N-acetylmuramoyl-L-alanyl-D-gamma-glutamyl-meso-2-6-diaminopimelate => ADP + Phosphate + H+ + UDP-N-acetylmuramoyl-L-alanyl-D-glutamyl-6-carboxy-L-lysyl-D-alanyl- D-alanine  (cytosol)
   Genes: murF [b0086]

7. N-Succinyl-L-2,6-diaminoheptanedioate:2-ocoglytarate (rxn03087), EC 2.6.1.17
   2-Oxoglutarate + N-Succinyl-L-2,6-diaminopimelate <=> L-Glutamate + N-Succinyl-L-2-amino-6-oxopimelate  (cytosol)
   Genes: argD [b3359]

8. Succinyl-CoA:2,3,4,5-tetrahydropyridine-2,6-dicarboxylate (rxn03031), EC 2.3.1.117
   H2O + Succinyl-CoA + tetrahydrodipicolinate <=> CoA + N-Succinyl-L-2-amino-6-oxopimelate  (cytosol)
   Genes: dapD [b0166]